Transport, extracellular in Streptococcus agalactiae GB00955 (part 3 of 3)
Subsystem of AGORA2 Streptococcus agalactiae GB00955, a genome-scale metabolic model of Streptococcus agalactiae GB00955, version 2.01. It holds 474 reactions and 126 genes.

- Norverapamil [cytosol] → Norverapamil [extracellular space]. beta-glucuronidase reaction product export Norverapamil, no gene assigned.
- N-Hydroxylated Phenacetin Glucuronide [extracellular space] → N-Hydroxylated Phenacetin Glucuronide [cytosol]. transport of D-Glucuronate N-Hydroxylated Phenacetin Glucuronide, encoded by 1154960.3.248_58.peg.
- N-Hydroxylated Phenacetin [cytosol] → N-Hydroxylated Phenacetin [extracellular space]. beta-glucuronidase reaction product export N-Hydroxylated Phenacetin, no gene assigned.
- O2 [extracellular space] → O2 [cytosol]. O2 transport in via diffusion, no gene assigned.
- O-Desmethylepigalantamine Glucuronide [extracellular space] → O-Desmethylepigalantamine Glucuronide [cytosol]. transport of D-Glucuronate O-Desmethylepigalantamine Glucuronide, encoded by 1154960.3.248_58.peg.
- O-Desmethylepigalantamine [cytosol] → O-Desmethylepigalantamine [extracellular space]. beta-glucuronidase reaction product export O-Desmethylepigalantamine, no gene assigned.
- O-Desmethylgalantamine Glucuronide [extracellular space] → O-Desmethylgalantamine Glucuronide [cytosol]. transport of D-Glucuronate O-Desmethylgalantamine Glucuronide, encoded by 1154960.3.248_58.peg.
- O-Desmethylgalantamine [cytosol] → O-Desmethylgalantamine [extracellular space]. beta-glucuronidase reaction product export O-Desmethylgalantamine, no gene assigned.
- Etravarine Monohydroxylated Glucuronide (M7) [extracellular space] → Etravarine Monohydroxylated Glucuronide (M7) [cytosol]. transport of D-Glucuronate Etravarine Monohydroxylated Glucuronide (M7), encoded by 1154960.3.248_58.peg.
- Etravarine Monohydroxylated (M1, M2, M3) [cytosol] → Etravarine Monohydroxylated (M1, M2, M3) [extracellular space]. beta-glucuronidase reaction product export Etravarine Monohydroxylated (M1  M2  M3), no gene assigned.
- Phenobarbital O-Glucuronide [extracellular space] → Phenobarbital O-Glucuronide [cytosol]. transport of D-Glucuronate Phenobarbital O-Glucuronide, encoded by 1154960.3.248_58.peg.
- P-Hydroxyphenobarbital [cytosol] → P-Hydroxyphenobarbital [extracellular space]. beta-glucuronidase reaction product export P-Hydroxyphenobarbital, no gene assigned.
- H+ [extracellular space] + L-phenylalanine [extracellular space] ⇌ H+ [cytosol] + L-phenylalanine [cytosol]. L-phenylalanine reversible transport via proton symport, no gene assigned.
- 3-(3-Hydroxyphenyl)Propionate Glucuronide [extracellular space] → 3-(3-Hydroxyphenyl)Propionate Glucuronide [cytosol]. transport of D-Glucuronate 3-(3-hydroxyphenyl)propionate glucuronide, encoded by 1154960.3.248_58.peg.
- p-hydroxyphenylpropionic acid [cytosol] → p-hydroxyphenylpropionic acid [extracellular space]. beta-glucuronidase reaction product export 3-(3-hydroxyphenyl)propionate, no gene assigned.
- Phenacetin Glucuronide [extracellular space] → Phenacetin Glucuronide [cytosol]. transport of D-Glucuronate Phenacetin Glucuronide, encoded by 1154960.3.248_58.peg.
- ATP [cytosol] + H2O [cytosol] + phosphate [extracellular space] → ADP [cytosol] + H+ [cytosol] + 2 phosphate [cytosol]. phosphate transport via ABC system (EC 3.6.3.27), encoded by (SAG0369_RS116435 or SAG0369_RS111720 or SAG0369_RS111725) and (SAG0369_RS111715 or SAG0369_RS116430) and (SAG0369_RS111710 or SAG0369_RS116425) and (SAG0369_RS116420 or SAG0369_RS111705).
- ATP [cytosol] + H2O [cytosol] + (R)-Pantothenate [extracellular space] → ADP [cytosol] + H+ [cytosol] + phosphate [cytosol] + (R)-Pantothenate [cytosol]. Pantothenate transport via ECF transporter, no gene assigned.
- Probenecid Acyl Beta-D-Glucuronide [extracellular space] → Probenecid Acyl Beta-D-Glucuronide [cytosol]. transport of D-Glucuronate Probenecid Acyl Beta-D-Glucuronide, encoded by 1154960.3.248_58.peg.
- Probenecid [cytosol] → Probenecid [extracellular space]. beta-glucuronidase reaction product export Probenecid, no gene assigned.
- Prontosil Glucuronide [extracellular space] → Prontosil Glucuronide [cytosol]. transport of D-Glucuronate Prontosil Glucuronide, encoded by 1154960.3.248_58.peg.
- Prontosil [cytosol] → Prontosil [extracellular space]. beta-glucuronidase reaction product export Prontosil, no gene assigned.
- Propranolol Glucuronide [extracellular space] → Propranolol Glucuronide [cytosol]. transport of D-Glucuronate Propranolol Glucuronide, encoded by 1154960.3.248_58.peg.
- Propranolol [cytosol] → Propranolol [extracellular space]. beta-glucuronidase reaction product export Propranolol, no gene assigned.
- ATP [cytosol] + H2O [cytosol] + L-proline [extracellular space] → ADP [cytosol] + H+ [cytosol] + phosphate [cytosol] + L-proline [cytosol]. L-proline transport via ABC system, encoded by SAG0369_RS115810 or SAG0369_RS0110635.
- Paroxetine Mii Glucuronide [extracellular space] → Paroxetine Mii Glucuronide [cytosol]. transport of D-Glucuronate Paroxetine Mii Glucuronide, encoded by 1154960.3.248_58.peg.
- Paroxetine Mii [cytosol] → Paroxetine Mii [extracellular space]. beta-glucuronidase reaction product export Paroxetine Mii, no gene assigned.
- Paroxetine Mi Glucuronide [extracellular space] → Paroxetine Mi Glucuronide [cytosol]. transport of D-Glucuronate Paroxetine Mi Glucuronide, encoded by 1154960.3.248_58.peg.
- Paroxetine Mi [cytosol] → Paroxetine Mi [extracellular space]. beta-glucuronidase reaction product export Paroxetine Mi, no gene assigned.
- ATP [cytosol] + H2O [cytosol] + Putrescine [extracellular space] → ADP [cytosol] + H+ [cytosol] + phosphate [cytosol] + Putrescine [cytosol]. Putrescine-ABC transport (EC 3.6.3.31), encoded by SAG0369_RS112625 and unknown genes and SAG0369_RS112635 and SAG0369_RS112640 and SAG0369_RS112630 and unknown gene.
- pitavastatin-glucuronide [extracellular space] → pitavastatin-glucuronide [cytosol]. transport of D-Glucuronate pitavastatin-glucuronide, encoded by 1154960.3.248_58.peg.
- pitavastatin [cytosol] → pitavastatin [extracellular space]. beta-glucuronidase reaction product export pitavastatin, no gene assigned.
- pravastatin glucuronide [extracellular space] → pravastatin glucuronide [cytosol]. transport of D-Glucuronate pravastatin glucuronide, encoded by 1154960.3.248_58.peg.
- pravastatin [cytosol] → pravastatin [extracellular space]. beta-glucuronidase reaction product export pravastatin, no gene assigned.
- ATP [cytosol] + H2O [cytosol] + Ubiquinone-8 [extracellular space] → ADP [cytosol] + H+ [cytosol] + phosphate [cytosol] + Ubiquinone-8 [cytosol]. Ubiquinone-8 uptake via ABC transporter, no gene assigned.
- Lactam N-Glucuronide Of R406 [extracellular space] → Lactam N-Glucuronide Of R406 [cytosol]. transport of D-Glucuronate Lactam N-Glucuronide Of R406, encoded by 1154960.3.248_58.peg.
- R406 [cytosol] → R406 [extracellular space]. beta-glucuronidase reaction product export R406, no gene assigned.
- Glucuronide R529 [extracellular space] → Glucuronide R529 [cytosol]. transport of D-Glucuronate Glucuronide R529, encoded by 1154960.3.248_58.peg.
- R529 [cytosol] → R529 [extracellular space]. beta-glucuronidase reaction product export R529, no gene assigned.
- regorafenib-N-ß-glucuronide [extracellular space] → regorafenib-N-ß-glucuronide [cytosol]. Transport of regorafenib-glucuronide, encoded by 1154960.3.248_58.peg.
- Regorafenib [cytosol] → Regorafenib [extracellular space]. beta-glucuronidase reaction product export regorafenib, no gene assigned.
- Repaglinide Acyl-Beta-D-Glucuronide [extracellular space] → Repaglinide Acyl-Beta-D-Glucuronide [cytosol]. transport of D-Glucuronate Repaglinide Acyl-Beta-D-Glucuronide, encoded by 1154960.3.248_58.peg.
- Repaglinide [cytosol] → Repaglinide [extracellular space]. beta-glucuronidase reaction product export Repaglinide, no gene assigned.
- H+ [extracellular space] + Riboflavin [extracellular space] ⇌ H+ [cytosol] + Riboflavin [cytosol]. riboflavin transport in via proton symport reversible, encoded by SAG0369_RS118745.
- SKF 104557 Carbamyl Glucuronide [extracellular space] → SKF 104557 Carbamyl Glucuronide [cytosol]. transport of D-Glucuronate SKF 104557 Carbamyl Glucuronide, encoded by 1154960.3.248_58.peg.
- SKF 104557 (N-Despropyl Ropinirole) [cytosol] → SKF 104557 (N-Despropyl Ropinirole) [extracellular space]. beta-glucuronidase reaction product export SKF 104557  (N-Despropyl Ropinirole), no gene assigned.
- SKF 96990 Glucuronide [extracellular space] → SKF 96990 Glucuronide [cytosol]. transport of D-Glucuronate SKF 96990 Glucuronide, encoded by 1154960.3.248_58.peg.
- SKF 96990 [cytosol] → SKF 96990 [extracellular space]. beta-glucuronidase reaction product export SKF 96990, no gene assigned.
- SKF 89124 Glucuronide [extracellular space] → SKF 89124 Glucuronide [cytosol]. transport of D-Glucuronate SKF 89124 Glucuronide, encoded by 1154960.3.248_58.peg.
- Hydroxy Ropinirole [cytosol] → Hydroxy Ropinirole [extracellular space]. beta-glucuronidase reaction product export Hydroxy Ropinirole, no gene assigned.
- rosuvastatin-glucuronide [extracellular space] → rosuvastatin-glucuronide [cytosol]. transport of D-Glucuronate rosuvastatin-glucuronide, encoded by 1154960.3.248_58.peg.
- rosuvastatin [cytosol] → rosuvastatin [extracellular space]. beta-glucuronidase reaction product export rosuvastatin, no gene assigned.
- R-6-Hydroxywarfarin Glucuronate [extracellular space] → R-6-Hydroxywarfarin Glucuronate [cytosol]. transport of D-Glucuronate R-6-Hydroxywarfarin Glucuronate, encoded by 1154960.3.248_58.peg.
- R-6-Hydroxywarfarin [cytosol] → R-6-Hydroxywarfarin [extracellular space]. beta-glucuronidase reaction product export R-6-Hydroxywarfarin, no gene assigned.
- R-7-Hydroxy Warfarin Glucuronate [extracellular space] → R-7-Hydroxy Warfarin Glucuronate [cytosol]. transport of D-Glucuronate R-7-Hydroxy Warfarin Glucuronate, encoded by 1154960.3.248_58.peg.
- R-7-Hydroxywarfarin [cytosol] → R-7-Hydroxywarfarin [extracellular space]. beta-glucuronidase reaction product export R-7-Hydroxywarfarin, no gene assigned.
- R-8-Hydroxywarfarin Glucuronate [extracellular space] → R-8-Hydroxywarfarin Glucuronate [cytosol]. transport of D-Glucuronate R-8-Hydroxywarfarin Glucuronate, encoded by 1154960.3.248_58.peg.
- R-8-Hydroxywarfarin [cytosol] → R-8-Hydroxywarfarin [extracellular space]. beta-glucuronidase reaction product export R-8-Hydroxywarfarin, no gene assigned.
- Phosphoenolpyruvate [cytosol] + Salicin [extracellular space] → Pyruvate [cytosol] + Salicin 6-phosphate [cytosol]. salicin transport via PEP:Pyr PTS, encoded by (SAG0369_RS120035 or SAG0369_RS115230) and unknown gene and (SAG0369_RS120035 or SAG0369_RS115230) and (SAG0369_RS115230 or SAG0369_RS120035) and SAG0369_RS120190.
- Phosphoenolpyruvate [cytosol] + D-glucitol [extracellular space] → Pyruvate [cytosol] + D-Sorbitol 6-phosphate [cytosol]. D sorbitol transport via PEPPyr PTS, encoded by unknown genes and SAG0369_RS120190.
- Sb-611855 (Intermediate Of M3) [cytosol] → Sb-611855 (Intermediate Of M3) [extracellular space]. beta-glucuronidase reaction product export Sb-611855 (Intermediate Of M3), no gene assigned.
- Sb_Y (Intermediate Of M4) [cytosol] → Sb_Y (Intermediate Of M4) [extracellular space]. beta-glucuronidase reaction product export Sb_Y (Intermediate Of M4), no gene assigned.
- SCH 488128 [extracellular space] → SCH 488128 [cytosol]. transport of D-Glucuronate SCH 488128, encoded by 1154960.3.248_58.peg.
- SCH 57871 Glucuronide [extracellular space] → SCH 57871 Glucuronide [cytosol]. transport of D-Glucuronate SCH 57871 Glucuronide, encoded by 1154960.3.248_58.peg.
- SCH 57871 [cytosol] → SCH 57871 [extracellular space]. beta-glucuronidase reaction product export SCH 57871, no gene assigned.
- H+ [extracellular space] + L-serine [extracellular space] ⇌ H+ [cytosol] + L-serine [cytosol]. L-serine reversible transport via proton symport, no gene assigned.
- Nw 1689 Acyl Glucuronide [extracellular space] → Nw 1689 Acyl Glucuronide [cytosol]. transport of D-Glucuronate Nw 1689 Acyl Glucuronide, encoded by 1154960.3.248_58.peg.
- Nw 1689 (N-Dealkylated Safinamide) [cytosol] → Nw 1689 (N-Dealkylated Safinamide) [extracellular space]. beta-glucuronidase reaction product export Nw 1689 (N-Dealkylated Safinamide), no gene assigned.
- Sulfathiazole Glucuronide [extracellular space] → Sulfathiazole Glucuronide [cytosol]. transport of D-Glucuronate Sulfathiazole Glucuronide, encoded by 1154960.3.248_58.peg.
- Sulfathiazole [cytosol] → Sulfathiazole [extracellular space]. beta-glucuronidase reaction product export Sulfathiazole, no gene assigned.
- simvastatin-acyl-glucuronide [extracellular space] → simvastatin-acyl-glucuronide [cytosol]. transport of D-Glucuronate simvastatin-acyl-glucuronide, encoded by 1154960.3.248_58.peg.
- 2-Sulfamoylacetylphenol Glucuronide [extracellular space] → 2-Sulfamoylacetylphenol Glucuronide [cytosol]. transport of D-Glucuronate 2-Sulfamoylacetylphenol Glucuronide, encoded by 1154960.3.248_58.peg.
- 2-Sulfamoylacetylphenol [cytosol] → 2-Sulfamoylacetylphenol [extracellular space]. beta-glucuronidase reaction product export 2-Sulfamoylacetylphenol, no gene assigned.
- simvastatin dihydroxy acid form [cytosol] → simvastatin dihydroxy acid form [extracellular space]. beta-glucuronidase reaction product export simvastatin dihydroxy acid form, no gene assigned.
- SN38 glucuronide [extracellular space] → SN38 glucuronide [cytosol]. transport of D-Glucuronate SN38 glucuronide, encoded by 1154960.3.248_58.peg.
- SN-38 [cytosol] → SN-38 [extracellular space]. beta-glucuronidase reaction product export SN-38 (active metabolite of irinotecan), no gene assigned.
- H+ [extracellular space] + sulfate [extracellular space] ⇌ H+ [cytosol] + sulfate [cytosol]. sulfate transport in via proton symport, no gene assigned.
- ATP [cytosol] + H2O [cytosol] + Spermidine [extracellular space] → ADP [cytosol] + H+ [cytosol] + phosphate [cytosol] + Spermidine [cytosol]. spermidine transport via ABC system (EC 3.6.3.31), encoded by SAG0369_RS112640 and SAG0369_RS112630 and SAG0369_RS112625 and unknown genes and SAG0369_RS112635 and unknown gene.
- Sulfinpyrazone Glucuronide [extracellular space] → Sulfinpyrazone Glucuronide [cytosol]. transport of D-Glucuronate Sulfinpyrazone Glucuronide, encoded by 1154960.3.248_58.peg.
- Sulfinpyrazone Sulfone Glucuronide [extracellular space] → Sulfinpyrazone Sulfone Glucuronide [cytosol]. transport of D-Glucuronate Sulfinpyrazone Sulfone Glucuronide, encoded by 1154960.3.248_58.peg.
- Sulfinpyrazone Sulfone [cytosol] → Sulfinpyrazone Sulfone [extracellular space]. beta-glucuronidase reaction product export Sulfinpyrazone Sulfone, no gene assigned.
- Sulfinpyrazone [cytosol] → Sulfinpyrazone [extracellular space]. beta-glucuronidase reaction product export Sulfinpyrazone, no gene assigned.
- Sitagliptin M3 (Ether Glucuronide Conjugate Of A Hydroxylated Derivative) [extracellular space] → Sitagliptin M3 (Ether Glucuronide Conjugate Of A Hydroxylated Derivative) [cytosol]. transport of D-Glucuronate Sitagliptin M3 (Ether Glucuronide Conjugate Of A Hydroxylated Derivative), encoded by 1154960.3.248_58.peg.
- Sitagliptin M4 (N-Carbomyl Glucuronide Conjugate) [extracellular space] → Sitagliptin M4 (N-Carbomyl Glucuronide Conjugate) [cytosol]. transport of D-Glucuronate Sitagliptin M4 (N-Carbomyl Glucuronide Conjugate), encoded by 1154960.3.248_58.peg.
- Sitagliptin [cytosol] → Sitagliptin [extracellular space]. beta-glucuronidase reaction product export Sitagliptin, no gene assigned.
- Succinate [cytosol] ⇌ Succinate [extracellular space]. Succinate transport via diffusion, no gene assigned.
- Phosphoenolpyruvate [cytosol] + Sucrose [extracellular space] → Pyruvate [cytosol] + Sucrose 6-phosphate [cytosol]. sucrose transport via PEP:Pyr PTS (EC 2.7.1.69), encoded by SAG0369_RS117000 and unknown gene and SAG0369_RS117000 and SAG0369_RS120190.
- S-4-Hydroxywarfarin Glucuronate [extracellular space] → S-4-Hydroxywarfarin Glucuronate [cytosol]. transport of D-Glucuronate S-4-Hydroxywarfarin Glucuronate, encoded by 1154960.3.248_58.peg.
- S-4-Hydroxywarfarin [cytosol] → S-4-Hydroxywarfarin [extracellular space]. beta-glucuronidase reaction product export S-4-Hydroxywarfarin, no gene assigned.
- S-6-Hydroxywarfarin Glucuronate [extracellular space] → S-6-Hydroxywarfarin Glucuronate [cytosol]. transport of D-Glucuronate S-6-Hydroxywarfarin Glucuronate, encoded by 1154960.3.248_58.peg.
- S-6-Hydroxywarfarin [cytosol] → S-6-Hydroxywarfarin [extracellular space]. beta-glucuronidase reaction product export S-6-Hydroxywarfarin, no gene assigned.
- N-(2-Methyl-3-Chlorophenyl)-Anthranilic Acid [extracellular space] → N-(2-Methyl-3-Chlorophenyl)-Anthranilic Acid [cytosol]. transport of D-Glucuronate N-(2-Methyl-3-Chlorophenyl)-Anthranilic Acid, encoded by 1154960.3.248_58.peg.
- Troglitazone Glucuronide [extracellular space] → Troglitazone Glucuronide [cytosol]. transport of D-Glucuronate Troglitazone Glucuronide, encoded by 1154960.3.248_58.peg.
- Troglitazone [cytosol] → Troglitazone [extracellular space]. beta-glucuronidase reaction product export Troglitazone, no gene assigned.
- ATP [cytosol] + H2O [cytosol] + Thiamin [extracellular space] → ADP [cytosol] + H+ [cytosol] + phosphate [cytosol] + Thiamin [cytosol]. thiamine transport via ABC system, encoded by 1154960.3.128.peg.
- H+ [extracellular space] + L-threonine [extracellular space] ⇌ H+ [cytosol] + L-threonine [cytosol]. L-threonine reversible transport via proton symport, no gene assigned.
- thiomethyl-sulphoxide-conjugate-acetaminophen [cytosol] → thiomethyl-sulphoxide-conjugate-acetaminophen [extracellular space]. beta-glucuronidase reaction product export thiomethyl-sulphoxide-conjugate-acetaminophen, no gene assigned.
- Tolfenamic Acid 1A [cytosol] → Tolfenamic Acid 1A [extracellular space]. beta-glucuronidase reaction product export Tolfenamic Acid 1A, no gene assigned.
- Tolfenamic Acid 1B [cytosol] → Tolfenamic Acid 1B [extracellular space]. beta-glucuronidase reaction product export Tolfenamic Acid 1B, no gene assigned.
- Tolfenamic Acid 1X [cytosol] → Tolfenamic Acid 1X [extracellular space]. beta-glucuronidase reaction product export Tolfenamic Acid 1X, no gene assigned.
- Tolfenamic Acid 2A [cytosol] → Tolfenamic Acid 2A [extracellular space]. beta-glucuronidase reaction product export Tolfenamic Acid 2A, no gene assigned.
- Tolfenamic Acid 2 [cytosol] → Tolfenamic Acid 2 [extracellular space]. beta-glucuronidase reaction product export Tolfenamic Acid 2, no gene assigned.
- Tolfenamic Acid 3 [cytosol] → Tolfenamic Acid 3 [extracellular space]. beta-glucuronidase reaction product export Tolfenamic Acid 3, no gene assigned.
- Tolfenamic Acid 4 [cytosol] → Tolfenamic Acid 4 [extracellular space]. beta-glucuronidase reaction product export Tolfenamic Acid 4, no gene assigned.
- N-(2-Hydroxymethyl-3-Chlorophenyl)-Anthranilic Acid [extracellular space] → N-(2-Hydroxymethyl-3-Chlorophenyl)-Anthranilic Acid [cytosol]. transport of D-Glucuronate N-(2-Hydroxymethyl-3-Chlorophenyl)-Anthranilic Acid, encoded by 1154960.3.248_58.peg.
- N-(2-Hydroxymethyl-3-Chloro-4-Hydroxyphenyl)-Anthranilic Acid [extracellular space] → N-(2-Hydroxymethyl-3-Chloro-4-Hydroxyphenyl)-Anthranilic Acid [cytosol]. transport of D-Glucuronate N-(2-Hydroxymethyl-3-Chloro-4-Hydroxyphenyl)-Anthranilic Acid, encoded by 1154960.3.248_58.peg.
- N-(2-Formyl-3-Chlorophenyl) Anthranilic Acid [extracellular space] → N-(2-Formyl-3-Chlorophenyl) Anthranilic Acid [cytosol]. transport of D-Glucuronate N-(2-Formyl-3-Chlorophenyl) Anthranilic Acid, encoded by 1154960.3.248_58.peg.
- Tolfenamic Acid M4A [extracellular space] → Tolfenamic Acid M4A [cytosol]. transport of D-Glucuronate Tolfenamic Acid M4A, encoded by 1154960.3.248_58.peg.
- N-(2-Methyl-3- Chloro-4-Hydroxyphenyl)-Anthranilic Acid [extracellular space] → N-(2-Methyl-3- Chloro-4-Hydroxyphenyl)-Anthranilic Acid [cytosol]. transport of D-Glucuronate N-(2-Methyl-3- Chloro-4-Hydroxyphenyl)-Anthranilic Acid, encoded by 1154960.3.248_58.peg.
- Tolfenamic Acid M5A [extracellular space] → Tolfenamic Acid M5A [cytosol]. transport of D-Glucuronate Tolfenamic Acid M5A, encoded by 1154960.3.248_58.peg.
- Tolfenamic Acid M5B [extracellular space] → Tolfenamic Acid M5B [cytosol]. transport of D-Glucuronate Tolfenamic Acid M5B, encoded by 1154960.3.248_58.peg.
- N-(2-Carboxy-3-Chlorophenyl)-Anthranilic Acid [extracellular space] → N-(2-Carboxy-3-Chlorophenyl)-Anthranilic Acid [cytosol]. transport of D-Glucuronate N-(2-Carboxy-3-Chlorophenyl)-Anthranilic Acid, encoded by 1154960.3.248_58.peg.
- N-(2-Methyl-3-Chloro-4-Metoxyphenyl)-Anthranilic Acid [extracellular space] → N-(2-Methyl-3-Chloro-4-Metoxyphenyl)-Anthranilic Acid [cytosol]. transport of D-Glucuronate N-(2-Methyl-3-Chloro-4-Metoxyphenyl)-Anthranilic Acid, encoded by 1154960.3.248_58.peg.
- Tolfenamic Acid [cytosol] → Tolfenamic Acid [extracellular space]. beta-glucuronidase reaction product export Tolfenamic Acid, no gene assigned.
- Telmisartan Glucuronide [extracellular space] → Telmisartan Glucuronide [cytosol]. transport of D-Glucuronate Telmisartan Glucuronide, encoded by 1154960.3.248_58.peg.
- Telmisartan [cytosol] → Telmisartan [extracellular space]. beta-glucuronidase reaction product export Telmisartan, no gene assigned.
- thiomethyl-conjugate-acetaminophen [cytosol] → thiomethyl-conjugate-acetaminophen [extracellular space]. beta-glucuronidase reaction product export thiomethyl-conjugate-acetaminophen, no gene assigned.
- Tolcapone N-Acetyl Amino Glucuronide [extracellular space] → Tolcapone N-Acetyl Amino Glucuronide [cytosol]. transport of D-Glucuronate Tolcapone N-Acetyl Amino Glucuronide, encoded by 1154960.3.248_58.peg.
- Tolcapone N-Acetyl Amino Metabolite [cytosol] → Tolcapone N-Acetyl Amino Metabolite [extracellular space]. beta-glucuronidase reaction product export Tolcapone N-Acetyl Amino Metabolite, no gene assigned.
- Tolcapone Amine Glucuronide [extracellular space] → Tolcapone Amine Glucuronide [cytosol]. transport of D-Glucuronate Tolcapone Amine Glucuronide, encoded by 1154960.3.248_58.peg.
- Tolcapone Amine Derivative [cytosol] → Tolcapone Amine Derivative [extracellular space]. beta-glucuronidase reaction product export Tolcapone Amine Derivative, no gene assigned.
- Tolcapone 3-Beta-D-Glucuronide [extracellular space] → Tolcapone 3-Beta-D-Glucuronide [cytosol]. transport of D-Glucuronate Tolcapone 3-Beta-D-Glucuronide, encoded by 1154960.3.248_58.peg.
- Tolcapone [cytosol] → Tolcapone [extracellular space]. beta-glucuronidase reaction product export Tolcapone?è, no gene assigned.
- Tempol Hydroxylamine [cytosol] → Tempol Hydroxylamine [extracellular space]. beta-glucuronidase reaction product export Tempol Hydroxylamine, no gene assigned.
- Tempol 1-O-Glucuronide And 4-O-Glucoside [extracellular space] → Tempol 1-O-Glucuronide And 4-O-Glucoside [cytosol]. transport of D-Glucuronate Tempol 1-O-Glucuronide And 4-O-Glucoside, encoded by 1154960.3.248_58.peg.
- Tempol 4-O-Glucuronide [extracellular space] → Tempol 4-O-Glucuronide [cytosol]. transport of D-Glucuronate Tempol 4-O-Glucuronide, encoded by 1154960.3.248_58.peg.
- Tempol 4-O-Glucoside [cytosol] → Tempol 4-O-Glucoside [extracellular space]. beta-glucuronidase reaction product export Tempol 4-O-Glucoside, no gene assigned.
- Phosphoenolpyruvate [cytosol] + Trehalose [extracellular space] → Pyruvate [cytosol] + alpha,alpha-Trehalose 6-phosphate [cytosol]. trehalose transport via PEP:Pyr PTS (EC 2.7.1.69), encoded by SAG0369_RS120190 and SAG0369_RS113225 and unknown gene and SAG0369_RS113225.
- H+ [extracellular space] + L-tryptophan [extracellular space] ⇌ H+ [cytosol] + L-tryptophan [cytosol]. L-tryptophan reversible transport via proton symport, no gene assigned.
- thiomethyl-sulphoxide-acetaminophen-glucuronide [extracellular space] → thiomethyl-sulphoxide-acetaminophen-glucuronide [cytosol]. transport of D-Glucuronate thiomethyl-sulphoxide-acetaminophen-glucuronide, encoded by 1154960.3.248_58.peg.
- H+ [extracellular space] + L-tyrosine [extracellular space] ⇌ H+ [cytosol] + L-tyrosine [cytosol]. L-tyrosine reversible transport via proton symport, no gene assigned.
- H+ [extracellular space] + uracil [extracellular space] → H+ [cytosol] + uracil [cytosol]. uracil transport in via proton symport, encoded by SAG0369_RS112790 or WP_000174081.1.
- ATP [cytosol] + H2O [cytosol] + L-valine [extracellular space] → ADP [cytosol] + H+ [cytosol] + phosphate [cytosol] + L-valine [cytosol]. L-valine transport via ABC system, encoded by 1154960.3.676.peg or 1154960.3.677_25.peg or 1154960.3.678_26.peg or 1154960.3.679_23.peg or 1154960.3.680_22.peg.
- L-valine [extracellular space] ⇌ L-valine [cytosol]. L-Valine Transport via Diffusion (Extracellular to Cytosol), encoded by 1154960.3.504_29.peg.
- H+ [extracellular space] + L-valine [extracellular space] → H+ [cytosol] + L-valine [cytosol]. L valine transport in via proton symport, encoded by SAG0369_RS117620 or SAG0369_RS117255.
- Sodium [extracellular space] + L-valine [extracellular space] → Sodium [cytosol] + L-valine [cytosol]. L-Valine Transport in via Sodium Symport, encoded by 1154960.3.658_27.peg or 1154960.3.731_27.peg.
- H+ [extracellular space] + Xanthine [extracellular space] → H+ [cytosol] + Xanthine [cytosol]. xanthine transport in via proton symport, encoded by 1154960.3.1707.peg.
- 16-Glucuronide-estriol [extracellular space] → 16-Glucuronide-estriol [cytosol]. Transport of estriol-16-glucuronide, encoded by 1154960.3.248_58.peg.
- Chloride [extracellular space] ⇌ Chloride [cytosol]. Major Facilitator(MFS) TCDB:2.A.1.14.6, encoded by SAG0369_RS111390 or SAG0369_RS113005.
- 7-Aminoclonazepam [extracellular space] ⇌ 7-Aminoclonazepam [cytosol]. 7-Aminoclonazepam transport, reversible, hypothetical reaction, no gene assigned.
- 7-Amino Nitrozepam [extracellular space] ⇌ 7-Amino Nitrozepam [cytosol]. 7-Amino Nitrozepam transport, reversible, hypothetical reaction, no gene assigned.
- Clonazepam [extracellular space] ⇌ Clonazepam [cytosol]. Clonazepam transport, reversible, hypothetical reaction, no gene assigned.
- 1,4-Dihydroxy-2-naphthoate [extracellular space] ⇌ 1,4-Dihydroxy-2-naphthoate [cytosol]. Transport of 1,4-Dihydroxy-2-naphthoate, hypothetical reaction, no gene assigned.
- Nitrosochloramphenicol [extracellular space] ⇌ Nitrosochloramphenicol [cytosol]. Nitrosochloramphenicol transport, reversible, hypothetical reaction, no gene assigned.
- Nitrazepam, Benzalin, Neozepam [extracellular space] ⇌ Nitrazepam, Benzalin, Neozepam [cytosol]. Nitrazepam transport, reversible, hypothetical reaction, no gene assigned.
- Cadmium [cytosol] + H+ [extracellular space] + potassium [extracellular space] ⇌ Cadmium [extracellular space] + H+ [cytosol] + potassium [cytosol]. cadmium transport out via antiport, reversible, encoded by SAG0369_RS110860.
- potassium [extracellular space] ⇌ potassium [cytosol]. potassium transport via uniport reversible (facilitated diffusion), no gene assigned.
- H+ [extracellular space] + potassium [cytosol] → H+ [cytosol] + potassium [extracellular space]. potassium proton antiporter irreversible, encoded by (SAG0369_RS117285 or SAG0369_RS117470) or (SAG0369_RS117280 or SAG0369_RS117475).
- H+ [extracellular space] + potassium [extracellular space] + Zinc [cytosol] ⇌ H+ [cytosol] + potassium [cytosol] + Zinc [extracellular space]. Zinc transport out via antiport, encoded by SAG0369_RS110860.
- ATP [cytosol] + H2O [cytosol] + Zinc [extracellular space] → ADP [cytosol] + H+ [cytosol] + phosphate [cytosol] + Zinc [cytosol]. zinc transport via ABC system (EC 3.6.3.5), encoded by unknown gene and SAG0369_RS113050 and SAG0369_RS113045.
- Chloramphenicol [cytosol] → Chloramphenicol [extracellular space]. beta-glucuronidase reaction product export Chloramphenicol, no gene assigned.
- Chloramphenicol [extracellular space] ⇌ Chloramphenicol [cytosol]. Chloramphenicol transport, reversible, hypothetical reaction, no gene assigned.
- ATP [cytosol] + Cu2+ [extracellular space] + H2O [cytosol] → ADP [cytosol] + Cu2+ [cytosol] + H+ [cytosol] + phosphate [cytosol]. Copper transport via ABC system (EC 3.6.3.4), encoded by SAG0369_RS117770.
- ATP [cytosol] + Cu2+ [cytosol] + H2O [cytosol] → ADP [cytosol] + Cu2+ [extracellular space] + H+ [cytosol] + phosphate [cytosol]. Copper export via ATPase (EC 3.6.3, 3.6.3.4), encoded by SAG0369_RS117770.
- Hesperetin 3-O-Glucuronide (Aglycone Of Hesperidin) [extracellular space] → Hesperetin 3-O-Glucuronide (Aglycone Of Hesperidin) [cytosol]. transport of D-Glucuronate Hesperetin 3-O-Glucuronide (Aglycone Of Hesperidin), encoded by 1154960.3.248_58.peg.
- Hesperetin 3-O-Glucuronide (Aglycone Of Hesperidin) [cytosol] → Hesperetin 3-O-Glucuronide (Aglycone Of Hesperidin) [extracellular space]. beta-glucuronidase reaction product export Hesperetin 3-O-Glucuronide (Aglycone Of Hesperidin), no gene assigned.
- Hesperetin 7-O-Glucuronide (Aglycone Of Hesperidin) [extracellular space] → Hesperetin 7-O-Glucuronide (Aglycone Of Hesperidin) [cytosol]. transport of D-Glucuronate Hesperetin 7-O-Glucuronide (Aglycone Of Hesperidin), encoded by 1154960.3.248_58.peg.
- Hesperetin 7-O-Glucuronide (Aglycone Of Hesperidin) [cytosol] → Hesperetin 7-O-Glucuronide (Aglycone Of Hesperidin) [extracellular space]. beta-glucuronidase reaction product export Hesperetin 7-O-Glucuronide (Aglycone Of Hesperidin), no gene assigned.
- ATP [cytosol] + H2O [cytosol] + magnesium [extracellular space] → ADP [cytosol] + H+ [cytosol] + magnesium [cytosol] + phosphate [cytosol]. magnesium transport via ABC system (EC 3.6.3.2), no gene assigned.
- magnesium [cytosol] ⇌ magnesium [extracellular space]. magnesium transport in/out via permease (no H+), encoded by (QOR44_RS04195 [WP_000634649.1] or QOR44_RS08320 [WP_000812124.1]) or (SAG0369_RS120530 or SAG0369_RS116930 or SAG0369_RS110940).
- ATP [cytosol] + H2O [cytosol] + D-ribose [cytosol] → ADP [cytosol] + H+ [cytosol] + phosphate [cytosol] + D-ribose [extracellular space]. D-ribose transport out via ABC system, encoded by SAG0369_RS112090 and SAG0369_RS112080 and SAG0369_RS112085 and SAG0369_RS112075.
- ATP [cytosol] + H2O [cytosol] + D-ribose [extracellular space] → ADP [cytosol] + H+ [cytosol] + phosphate [cytosol] + D-ribose [cytosol]. D-ribose transport via ABC system (EC 3.6.3.17), encoded by SAG0369_RS112075 and SAG0369_RS112090 and SAG0369_RS112080 and SAG0369_RS112085.
- N-(2-Methyl-3-Chloro-5-Hydroxyphenyl)-Anthranilic Acid [extracellular space] → N-(2-Methyl-3-Chloro-5-Hydroxyphenyl)-Anthranilic Acid [cytosol]. transport of D-Glucuronate N-(2-Methyl-3-Chloro-5-Hydroxyphenyl)-Anthranilic Acid, encoded by 1154960.3.248_58.peg.
- N-(2-Methyl-3-Chloro-5-Hydroxyphenyl)-Anthranilic Acid [cytosol] → N-(2-Methyl-3-Chloro-5-Hydroxyphenyl)-Anthranilic Acid [extracellular space]. beta-glucuronidase reaction product export N-(2-Methyl-3-Chloro-5-Hydroxyphenyl)-Anthranilic Acid, no gene assigned.